One subsystem of AGORA2 Helicobacter pylori Hp P 28b, a genome-scale metabolic model of Helicobacter pylori Hp P 28b, version 2.01: 4 reactions and 2 genes.
Reactions are grouped by the subsystem they have in other AGORA2 strains.

reaction | equation | compartment | EC | gene rule | PMID
Coniferyl aldehyde:NADP oxidoreductase | Coniferaldehyde + H2O + NADP+ ⇌ Ferulate + 2 H+ + NADPH | cytoplasm | - | WP_000418349.1 or AYS38_RS01150 | -
Coniferyl aldehyde:NAD oxidoreductase | Coniferaldehyde + H2O + NAD+ ⇌ Ferulate + 2 H+ + NADH | cytoplasm | - | AYS38_RS01150 or WP_000418349.1 | -
sinapoyl aldehyde:NADP oxidoreductase | H2O + NADP+ + Sinapaldehyde ⇌ 2 H+ + NADPH + Sinapate | cytoplasm | - | WP_000418349.1 or AYS38_RS01150 | -
sinapoyl aldehyde:NAD oxidoreductase | H2O + NAD+ + Sinapaldehyde ⇌ 2 H+ + NADH + Sinapate | cytoplasm | - | WP_000418349.1 or AYS38_RS01150 | -

Genes: WP_000418349.1, AYS38_RS01150

Subsystem: Phenylpropanoid biosynthesis